ecModel_batch (SysBioChalmers/EnzymeConstrained_humanModels): Bile acid biosynthesis (part 2 of 2)
Organism: Homo sapiens
248 reactions and 66 genes.

134. (No1) (HMR_1741No1)
   4-cholesten-7alpha,24(S)-diol-3-one [cytosol] + H+ [cytosol] + NADPH [cytosol] + 0.0014245 prot_P51857 [extracellular] -> 5beta-cholestan-7alpha,24(S)-diol-3-one [cytosol] + NADP+ [cytosol]
   Genes: AKR1D1

135. (No1) (HMR_1743No1)
   5beta-cholestan-7alpha,24(S)-diol-3-one [cytosol] + H+ [cytosol] + NADPH [cytosol] + 0.0036075 prot_P17516 [extracellular] -> 5beta-cholestan-3alpha,7alpha,24(S)-triol [cytosol] + NADP+ [cytosol]
   Genes: AKR1C4

136. (No1) (HMR_1746No1)
   5beta-cholestan-3alpha,7alpha,12alpha,24(S)-tetrol [mitochondria] + H+ [mitochondria] + NADPH [mitochondria] + O2 [mitochondria] + 0.0038052 prot_Q02318 [extracellular] -> 5beta-cholestan-3alpha,7alpha,12alpha,24(S),27-pentol [mitochondria] + H2O [mitochondria] + NADP+ [mitochondria]
   Genes: CYP27A1

137. (No1) (HMR_1748No1)
   5beta-cholestan-3alpha,7alpha,12alpha,24(S),27-pentol [mitochondria] + H+ [mitochondria] + NADPH [mitochondria] + O2 [mitochondria] + 0.0038052 prot_Q02318 [extracellular] -> 3alpha,7alpha,12alpha,24(S)-tetrahydroxy-5beta-cholestan-27-al [mitochondria] + 2 H2O [mitochondria] + NADP+ [mitochondria]
   Genes: CYP27A1

138. (No1) (HMR_1750No1)
   3alpha,7alpha,12alpha,24(S)-tetrahydroxy-5beta-cholestan-27-al [mitochondria] + NADPH [mitochondria] + O2 [mitochondria] + 0.0038052 prot_Q02318 [extracellular] -> H2O [mitochondria] + NADP+ [mitochondria] + tetraHCA [mitochondria]
   Genes: CYP27A1

139. (No1) (HMR_1747No1)
   5beta-cholestan-3alpha,7alpha,24(S)-triol [mitochondria] + H+ [mitochondria] + NADPH [mitochondria] + O2 [mitochondria] + 0.0038052 prot_Q02318 [extracellular] -> 5beta-cholestan-3alpha,7alpha,24(S),27-tetrol [mitochondria] + H2O [mitochondria] + NADP+ [mitochondria]
   Genes: CYP27A1

140. (No1) (HMR_1749No1)
   5beta-cholestan-3alpha,7alpha,24(S),27-tetrol [mitochondria] + H+ [mitochondria] + NADPH [mitochondria] + O2 [mitochondria] + 0.0038052 prot_Q02318 [extracellular] -> 3alpha,7alpha,24(S)-trihydroxy-5beta-cholestan-27-al [mitochondria] + 2 H2O [mitochondria] + NADP+ [mitochondria]
   Genes: CYP27A1

141. (No1) (HMR_1751No1)
   3alpha,7alpha,24(S)-trihydroxy-5beta-cholestan-27-al [mitochondria] + NADPH [mitochondria] + O2 [mitochondria] + 0.0038052 prot_Q02318 [extracellular] -> 3,7,24THCA [mitochondria] + H2O [mitochondria] + NADP+ [mitochondria]
   Genes: CYP27A1

142. (No1) (HMR_1754No1)
   ATP [cytosol] + CoA [cytosol] + tetraHCA [cytosol] + 0.00017815 prot_Q9Y2P5 [extracellular] -> 25(R)TetraHCA-CoA [cytosol] + AMP [cytosol] + PPi [cytosol]
   Genes: SLC27A5

143. (No1) (HMR_1756No1)
   3,7,24THCA [cytosol] + ATP [cytosol] + CoA [cytosol] + 0.00017815 prot_Q9Y2P5 [extracellular] -> 3,7,24THCA-CoA [cytosol] + AMP [cytosol] + PPi [cytosol]
   Genes: SLC27A5

144. (No1) (HMR_1760No1)
   25(R)TetraHCA-CoA [peroxisome] + 4.5612e-06 prot_Q9UHK6 [extracellular] -> (24R,25R)3alpha,7alpha,12alpha,24-tetrahydroxy-5beta-cholestanoyl-CoA [peroxisome]
   Genes: AMACR

145. (No1) (HMR_1761No1)
   3,7,24THCA-CoA [peroxisome] + 4.5612e-06 prot_Q9UHK6 [extracellular] -> (24R,25R)3alpha,7alpha,24-trihydroxy-5beta-cholestanoyl-CoA [peroxisome]
   Genes: AMACR

146. (No1) (HMR_1762No1)
   cholesterol [mitochondria] + H+ [mitochondria] + NADPH [mitochondria] + O2 [mitochondria] + 0.023742 prot_Q02318 [extracellular] -> 27-hydroxycholesterol [mitochondria] + H2O [mitochondria] + NADP+ [mitochondria]
   Genes: CYP27A1

147. (No1) (HMR_1776No1)
   cholesterol [endoplasmic reticulum] + H+ [endoplasmic reticulum] + NADPH [endoplasmic reticulum] + O2 [endoplasmic reticulum] + 5.2659e-08 prot_O95992 [extracellular] -> 25-hydroxycholesterol [endoplasmic reticulum] + H2O [endoplasmic reticulum] + NADP+ [endoplasmic reticulum]
   Genes: CH25H

148. (No1) (HMR_1781No1)
   cholesterol [endoplasmic reticulum] + H+ [endoplasmic reticulum] + NADPH [endoplasmic reticulum] + O2 [endoplasmic reticulum] + 5.2659e-08 prot_O95992 [extracellular] -> 20-hydroxycholesterol [endoplasmic reticulum] + H2O [endoplasmic reticulum] + NADP+ [endoplasmic reticulum]
   Genes: CH25H

149. (No1) (HMR_1784No1)
   cholesterol [mitochondria] + H+ [mitochondria] + NADPH [mitochondria] + O2 [mitochondria] + 5.2659e-08 prot_O95992 [extracellular] -> 26-hydroxycholesterol [mitochondria] + H2O [mitochondria] + NADP+ [mitochondria]
   Genes: CH25H

150. (No1) (HMR_1785No1)
   cholesterol [endoplasmic reticulum] + H+ [endoplasmic reticulum] + NADPH [endoplasmic reticulum] + O2 [endoplasmic reticulum] + 5.2659e-08 prot_O95992 [extracellular] -> 26-hydroxycholesterol [endoplasmic reticulum] + H2O [endoplasmic reticulum] + NADP+ [endoplasmic reticulum]
   Genes: CH25H

151. (No1) (HMR_1786No1)
   cholesterol [cytosol] + H+ [cytosol] + NADPH [cytosol] + O2 [cytosol] + 5.2659e-08 prot_O95992 [extracellular] -> 26-hydroxycholesterol [cytosol] + H2O [cytosol] + NADP+ [cytosol]
   Genes: CH25H

152. (arm) (arm_HMR_1797)
   26-hydroxycholesterol + H+ + NADPH + O2 -> pmet_HMR_1797  (cytosol)
   Genes: CYP2E1 or CYP27A1

153. (No1) (HMR_1797No1)
   1.177e-05 prot_P05181 [extracellular] + pmet_HMR_1797 [cytosol] -> cholest-5-ene-3beta,7alpha,27-triol [cytosol] + H2O [cytosol] + NADP+ [cytosol]
   Genes: CYP2E1

154. (No1) (HMR_1766No1)
   cholest-5-ene-3beta,7alpha,27-triol [cytosol] + NAD+ [cytosol] + 0.0015753 prot_Q9H2F3 [extracellular] -> 4-cholesten-7alpha,27-diol-3-one [cytosol] + H+ [cytosol] + NADH [cytosol]
   Genes: HSD3B7

155. (No2) (HMR_1797No2)
   0.0038052 prot_Q02318 [extracellular] + pmet_HMR_1797 [cytosol] -> cholest-5-ene-3beta,7alpha,27-triol [cytosol] + H2O [cytosol] + NADP+ [cytosol]
   Genes: CYP27A1

156. (No1) (HMR_3908No1)
   cysteine [cytosol] + O2 [cytosol] + 0.0001634 prot_Q16878 [extracellular] -> 3-sulfinoalanine [cytosol] + 2 H+ [cytosol]
   Genes: CDO1

157. (arm) (arm_HMR_3910)
   3-sulfinoalanine + 2 H+ -> pmet_HMR_3910  (cytosol)
   Genes: GAD1 or CSAD

158. (No1) (HMR_3910No1)
   3.6075e-05 prot_Q99259 [extracellular] + pmet_HMR_3910 [cytosol] -> CO2 [cytosol] + hypotaurine [cytosol]
   Genes: GAD1

159. (No2) (HMR_3910No2)
   pmet_HMR_3910 [cytosol] + 4.7402e-05 prot_Q9Y600 [extracellular] -> CO2 [cytosol] + hypotaurine [cytosol]
   Genes: CSAD

160. (No1) (HMR_4679No1)
   cysteamine [cytosol] + O2 [cytosol] + 5.144e-05 prot_Q96SZ5 [extracellular] -> H+ [cytosol] + hypotaurine [cytosol]
   Genes: ADO

161. (arm) (arm_HMR_8065)
   H+ + L-cysteate -> pmet_HMR_8065  (cytosol)
   Genes: GAD1 or CSAD

162. (No1) (HMR_8065No1)
   3.6075e-05 prot_Q99259 [extracellular] + pmet_HMR_8065 [cytosol] -> CO2 [cytosol] + taurine [cytosol]
   Genes: GAD1

163. (No2) (HMR_8065No2)
   4.7402e-05 prot_Q9Y600 [extracellular] + pmet_HMR_8065 [cytosol] -> CO2 [cytosol] + taurine [cytosol]
   Genes: CSAD

164. UDP-Glucuronosyltransferase (UGT) cytosolic (chenodeoxycholic acid) (No1) (CDCA24GScNo1)
   UDP-glucuronate [cytosol] + Chenodeoxycholate [cytosol] + 1.9399e-07 prot_Q6UWM9 [extracellular] -> UDP [cytosol] + Chenodeoxycholic acid-24glucuronide, CDCA-24G [cytosol]
   Genes: UGT2A3

165. UDP-Glucuronosyltransferase (UGT) cytosolic (chenodeoxycholic acid) (No1) (CDCA3GScNo1)
   UDP-glucuronate [cytosol] + Chenodeoxycholate [cytosol] + 1.9399e-07 prot_Q6UWM9 [extracellular] -> UDP [cytosol] + Chenodeoxycholic acid-3glucuronide, CDCA-3G [cytosol]
   Genes: UGT2A3

166. UDP-Glucuronosyltransferase (UGT) cytosolic (hyocholic acid) (No1) (HCA24GScNo1)
   UDP-glucuronate [cytosol] + Hyocholic acid; gamma-Muricholate [cytosol] + 1.9399e-07 prot_Q6UWM9 [extracellular] -> UDP [cytosol] + Hyocholic acid-24glucuronide, HCA-24G [cytosol]
   Genes: UGT2A3

167. UDP-Glucuronosyltransferase (UGT) cytosolic (hyocholic acid) (No1) (HCA6GScNo1)
   UDP-glucuronate [cytosol] + Hyocholic acid; gamma-Muricholate [cytosol] + 1.9399e-07 prot_P06133 [extracellular] -> UDP [cytosol] + Hyocholic acid-6glucuronide, HCA-6G [cytosol]
   Genes: UGT2B4

168. UDP-Glucuronosyltransferase (UGT) cytosolic (hyodeoxycholic acid) (No1) (HDCA24GScNo1)
   hyodeoxycholate [cytosol] + UDP-glucuronate [cytosol] + 1.9399e-07 prot_Q6UWM9 [extracellular] -> H+ [cytosol] + UDP [cytosol] + Hyodeoxycholic acid-24glucuronide, HDCA-24G [cytosol]
   Genes: UGT2A3

169. UDP-Glucuronosyltransferase (UGT) cytosolic (hyodeoxycholic acid) (No1) (HDCA6GScNo1)
   hyodeoxycholate [cytosol] + UDP-glucuronate [cytosol] + 1.9399e-07 prot_Q6UWM9 [extracellular] -> H+ [cytosol] + UDP [cytosol] + Hyodeoxycholic acid-6glucuronide, HDCA-6G [cytosol]
   Genes: UGT2A3

170. Glycodeoxycholate Amidohydrolase (HMR_1834), EC 3.5.1.24
   3alpha,12alpha-dihydroxy-5beta-cholanate + glycine + H+ -> glycodeoxycholate + H2O  (cytosol)

171. (reversible) (HMR_1834_REV), EC 3.5.1.24
   glycodeoxycholate + H2O -> 3alpha,12alpha-dihydroxy-5beta-cholanate + glycine + H+  (cytosol)

172. (No1) (HMR_1832No1)
   3alpha,12alpha-dihydroxy-5beta-cholanate [cytosol] + ATP [cytosol] + CoA [cytosol] + 0.00017815 prot_Q9Y2P5 [extracellular] -> AMP [cytosol] + deoxycholoyl-CoA [cytosol] + PPi [cytosol]
   Genes: SLC27A5

173. (reversible) (No1) (HMR_1832_REVNo1)
   AMP [cytosol] + deoxycholoyl-CoA [cytosol] + PPi [cytosol] + 0.00017815 prot_Q9Y2P5 [extracellular] -> 3alpha,12alpha-dihydroxy-5beta-cholanate [cytosol] + ATP [cytosol] + CoA [cytosol]
   Genes: SLC27A5

174. UDP-Glucuronosyltransferase (UGT) cytosolic (deoxycholic acid) (No1) (DCA24GScNo1)
   3alpha,12alpha-dihydroxy-5beta-cholanate [cytosol] + UDP-glucuronate [cytosol] + 1.9399e-07 prot_P16662 [extracellular] -> UDP [cytosol] + Deoxycholic acid-24glucuronide, CDA-24G [cytosol]
   Genes: UGT2B7

175. UDP-Glucuronosyltransferase (UGT) cytosolic (deoxycholic acid) (No1) (DCA3GScNo1)
   3alpha,12alpha-dihydroxy-5beta-cholanate [cytosol] + UDP-glucuronate [cytosol] + 1.9399e-07 prot_P16662 [extracellular] -> UDP [cytosol] + Deoxycholic acid-3glucuronide, CDA-3G [cytosol]
   Genes: UGT2B7

176. (reversible) (No1) (HMR_1844_REVNo1)
   ATP [cytosol] + glycine [cytosol] + lithocholate [cytosol] + 8.4175e-07 prot_Q14032 [extracellular] -> AMP [cytosol] + glycolithocholate [cytosol] + H+ [cytosol] + PPi [cytosol]
   Genes: BAAT

177. (No1) (HMR_1844No1)
   AMP [cytosol] + glycolithocholate [cytosol] + H+ [cytosol] + PPi [cytosol] + 8.4175e-07 prot_Q14032 [extracellular] -> ATP [cytosol] + glycine [cytosol] + lithocholate [cytosol]
   Genes: BAAT

178. UDP-Glucuronosyltransferase (UGT) cytosolic (lithocholic acid) (No1) (LCA24GScNo1)
   lithocholate [cytosol] + UDP-glucuronate [cytosol] + 1.9399e-07 prot_Q6UWM9 [extracellular] -> UDP [cytosol] + Lithocholic acid-24glucuronide, CDCA-24G [cytosol]
   Genes: UGT2A3

179. UDP-Glucuronosyltransferase (UGT) cytosolic (lithocholic acid) (No1) (LCA3GScNo1)
   lithocholate [cytosol] + UDP-glucuronate [cytosol] + 1.9399e-07 prot_Q6UWM9 [extracellular] -> UDP [cytosol] + Lithocholic acid-3glucuronide, CDCA-3G [cytosol]
   Genes: UGT2A3

180. (No1) (HMR_1605No1)
   5beta-cholestan-3alpha,7alpha,12alpha-triol [mitochondria] + H+ [mitochondria] + NADPH [mitochondria] + O2 [mitochondria] + 0.0038052 prot_Q02318 [extracellular] -> 5beta-cholestane-3alpha,7alpha,12alpha,26-tetrol [mitochondria] + H2O [mitochondria] + NADP+ [mitochondria]
   Genes: CYP27A1

181. (No1) (HMR_1609No1)
   5beta-cholestane-3alpha,7alpha,12alpha,26-tetrol [mitochondria] + NAD+ [mitochondria] + 0.0038052 prot_Q02318 [extracellular] -> 3alpha,7alpha,12alpha-trihydroxy-5beta-cholestan-26-al [mitochondria] + H+ [mitochondria] + NADH [mitochondria]
   Genes: CYP27A1

182. (No1) (HMR_1613No1)
   3alpha,7alpha,12alpha-trihydroxy-5beta-cholestan-26-al [mitochondria] + NADH [mitochondria] + O2 [mitochondria] + 0.0038052 prot_Q02318 [extracellular] -> 3alpha,7alpha,12alpha-trihydroxy-5beta-cholestanate [mitochondria] + H2O [mitochondria] + NAD+ [mitochondria]
   Genes: CYP27A1

183. Aldehyde Dehydrogenase (NAD+) (arm) (arm_RE3346M)
   3alpha,7alpha,12alpha-trihydroxy-5beta-cholestanate + 2 H+ + NADH -> pmet_RE3346M  (mitochondria)
   Genes: ALDH2 or ALDH1B1 or ALDH7A1

184. Aldehyde Dehydrogenase (NAD+) (No1) (RE3346MNo1)
   1.1574e-06 prot_P05091 [extracellular] + pmet_RE3346M [mitochondria] -> 3alpha,7alpha,12alpha-trihydroxy-5beta-cholestan-27-al [mitochondria] + H2O [mitochondria] + NAD+ [mitochondria]
   Genes: ALDH2

185. (No1) (HMR_1806No1)
   3alpha,7alpha,12alpha-trihydroxy-5beta-cholestan-27-al [mitochondria] + H+ [mitochondria] + NADH [mitochondria] + 0.0038052 prot_Q02318 [extracellular] -> 5beta-cholestane-3alpha,7alpha,12alpha,27-tetraol [mitochondria] + NAD+ [mitochondria]
   Genes: CYP27A1

186. (arm) (arm_HMR_1805)
   5beta-cholestane-3alpha,7alpha,12alpha,27-tetraol + H+ + NADPH + O2 -> pmet_HMR_1805  (mitochondria)
   Genes: CYP2E1 or CYP27A1

187. (No1) (HMR_1805No1)
   1.177e-05 prot_P05181 [extracellular] + pmet_HMR_1805 [mitochondria] -> 5beta-cholestane-3alpha,7alpha,12alpha,27,27-pentaol [mitochondria] + H2O [mitochondria] + NADP+ [mitochondria]
   Genes: CYP2E1

188. (reversible) (No1) (HMR_1807_REVNo1)
   5beta-cholestane-3alpha,7alpha,12alpha,27,27-pentaol [mitochondria] + 0.0038052 prot_Q02318 [extracellular] -> 3alpha,7alpha,12alpha-trihydroxy-5beta-cholestan-27-al [mitochondria] + H2O [mitochondria]
   Genes: CYP27A1

189. (No1) (HMR_1807No1)
   3alpha,7alpha,12alpha-trihydroxy-5beta-cholestan-27-al [mitochondria] + H2O [mitochondria] + 0.0038052 prot_Q02318 [extracellular] -> 5beta-cholestane-3alpha,7alpha,12alpha,27,27-pentaol [mitochondria]
   Genes: CYP27A1

190. RE2626M (No1) (RE2626MNo1)
   3alpha,7alpha,12alpha-trihydroxy-5beta-cholestan-27-al [mitochondria] + H2O [mitochondria] + NADP+ [mitochondria] + 0.0038052 prot_Q02318 [extracellular] -> 3alpha,7alpha,12alpha-trihydroxy-5beta-cholestanate [mitochondria] + 2 H+ [mitochondria] + NADPH [mitochondria]
   Genes: CYP27A1

191. RE2626M (reversible) (No1) (RE2626M_REVNo1)
   3alpha,7alpha,12alpha-trihydroxy-5beta-cholestanate [mitochondria] + 2 H+ [mitochondria] + NADPH [mitochondria] + 0.0038052 prot_Q02318 [extracellular] -> 3alpha,7alpha,12alpha-trihydroxy-5beta-cholestan-27-al [mitochondria] + H2O [mitochondria] + NADP+ [mitochondria]
   Genes: CYP27A1

192. RE2625M (reversible) (No1) (RE2625M_REVNo1)
   3alpha,7alpha,12alpha-trihydroxy-5beta-cholestan-27-al [mitochondria] + H+ [mitochondria] + NADH [mitochondria] + 0.0038052 prot_Q02318 [extracellular] -> 5beta-cholestane-3alpha,7alpha,12alpha,26-tetrol [mitochondria] + NAD+ [mitochondria]
   Genes: CYP27A1

193. (No1) (HMR_1610No1)
   5beta-cholestane-3alpha,7alpha,12alpha,26-tetrol [mitochondria] + NADP+ [mitochondria] + 0.0038052 prot_Q02318 [extracellular] -> 3alpha,7alpha,12alpha-trihydroxy-5beta-cholestan-26-al [mitochondria] + H+ [mitochondria] + NADPH [mitochondria]
   Genes: CYP27A1

194. (No1) (HMR_1614No1)
   3alpha,7alpha,12alpha-trihydroxy-5beta-cholestan-26-al [mitochondria] + NADPH [mitochondria] + O2 [mitochondria] + 0.0038052 prot_Q02318 [extracellular] -> 3alpha,7alpha,12alpha-trihydroxy-5beta-cholestanate [mitochondria] + H2O [mitochondria] + NADP+ [mitochondria]
   Genes: CYP27A1

195. RE2625M (No1) (RE2625MNo1)
   5beta-cholestane-3alpha,7alpha,12alpha,26-tetrol [mitochondria] + NAD+ [mitochondria] + 0.0038052 prot_Q02318 [extracellular] -> 3alpha,7alpha,12alpha-trihydroxy-5beta-cholestan-27-al [mitochondria] + H+ [mitochondria] + NADH [mitochondria]
   Genes: CYP27A1

196. RE3251M (No1) (RE3251MNo1)
   5beta-cholestane-3alpha,7alpha,12alpha,26-tetrol [mitochondria] + H+ [mitochondria] + NADPH [mitochondria] + O2 [mitochondria] + 0.0038052 prot_Q02318 [extracellular] -> 5beta-cholestane-3alpha,7alpha,12alpha,27,27-pentaol [mitochondria] + H2O [mitochondria] + NADP+ [mitochondria]
   Genes: CYP27A1

197. (No2) (HMR_1805No2)
   0.0038052 prot_Q02318 [extracellular] + pmet_HMR_1805 [mitochondria] -> 5beta-cholestane-3alpha,7alpha,12alpha,27,27-pentaol [mitochondria] + H2O [mitochondria] + NADP+ [mitochondria]
   Genes: CYP27A1

198. (reversible) (arm) (arm_HMR_1802_REV)
   5beta-cholestane-3alpha,7alpha,12alpha,27-tetraol + H2O + NADP+ -> pmet_HMR_1802_REV  (mitochondria)
   Genes: CYP2E1 or CYP27A1

199. (reversible) (No1) (HMR_1802_REVNo1)
   6.5669e-06 prot_P05181 [extracellular] + pmet_HMR_1802_REV [mitochondria] -> 5beta-cholestan-3alpha,7alpha,12alpha-triol [mitochondria] + H+ [mitochondria] + NADPH [mitochondria] + O2 [mitochondria]
   Genes: CYP2E1

200. (arm) (arm_HMR_1802)
   5beta-cholestan-3alpha,7alpha,12alpha-triol + H+ + NADPH + O2 -> pmet_HMR_1802  (mitochondria)
   Genes: CYP2E1 or CYP27A1

201. (No1) (HMR_1802No1)
   1.177e-05 prot_P05181 [extracellular] + pmet_HMR_1802 [mitochondria] -> 5beta-cholestane-3alpha,7alpha,12alpha,27-tetraol [mitochondria] + H2O [mitochondria] + NADP+ [mitochondria]
   Genes: CYP2E1

202. (reversible) (No1) (HMR_1806_REVNo1)
   5beta-cholestane-3alpha,7alpha,12alpha,27-tetraol [mitochondria] + NAD+ [mitochondria] + 0.0038052 prot_Q02318 [extracellular] -> 3alpha,7alpha,12alpha-trihydroxy-5beta-cholestan-27-al [mitochondria] + H+ [mitochondria] + NADH [mitochondria]
   Genes: CYP27A1

203. (No2) (HMR_1802No2)
   0.0038052 prot_Q02318 [extracellular] + pmet_HMR_1802 [mitochondria] -> 5beta-cholestane-3alpha,7alpha,12alpha,27-tetraol [mitochondria] + H2O [mitochondria] + NADP+ [mitochondria]
   Genes: CYP27A1

204. (reversible) (No2) (HMR_1802_REVNo2)
   0.0038052 prot_Q02318 [extracellular] + pmet_HMR_1802_REV [mitochondria] -> 5beta-cholestan-3alpha,7alpha,12alpha-triol [mitochondria] + H+ [mitochondria] + NADPH [mitochondria] + O2 [mitochondria]
   Genes: CYP27A1

205. Aldehyde Dehydrogenase (NAD+) (No2) (RE3346MNo2)
   1.1574e-06 prot_P30837 [extracellular] + pmet_RE3346M [mitochondria] -> 3alpha,7alpha,12alpha-trihydroxy-5beta-cholestan-27-al [mitochondria] + H2O [mitochondria] + NAD+ [mitochondria]
   Genes: ALDH1B1

206. Aldehyde Dehydrogenase (NAD+) (No3) (RE3346MNo3)
   1.1574e-06 prot_P49419 [extracellular] + pmet_RE3346M [mitochondria] -> 3alpha,7alpha,12alpha-trihydroxy-5beta-cholestan-27-al [mitochondria] + H2O [mitochondria] + NAD+ [mitochondria]
   Genes: ALDH7A1

207. (No1) (HMR_1727No1)
   AMP [endoplasmic reticulum] + chenodeoxycholoyl-CoA [endoplasmic reticulum] + PPi [endoplasmic reticulum] + 0.00017815 prot_Q9Y2P5 [extracellular] -> ATP [endoplasmic reticulum] + chenodiol [endoplasmic reticulum] + CoA [endoplasmic reticulum]
   Genes: SLC27A5

208. (reversible) (No1) (HMR_1727_REVNo1)
   ATP [endoplasmic reticulum] + chenodiol [endoplasmic reticulum] + CoA [endoplasmic reticulum] + 0.00017815 prot_Q9Y2P5 [extracellular] -> AMP [endoplasmic reticulum] + chenodeoxycholoyl-CoA [endoplasmic reticulum] + PPi [endoplasmic reticulum]
   Genes: SLC27A5

209. (arm) (arm_HMR_1813)
   3alpha,7alpha,12alpha,25-tetrahydroxy-5beta-cholestane-24-one + H+ + NADPH -> pmet_HMR_1813  (endoplasmic reticulum)
   Genes: HSD3B7 or DHRS2 or HTATIP2 or RDH10 or CBR4 or CTBP1 or RDH13 or BDH2 or HSD11B1L or SDR16C5 or SDR42E1 or WWOX or AKR1C1 or ADH5 or AKR1B10 or HSD17B11 or HSD17B8 or RDH14

210. (No1) (HMR_1813No1)
   0.0015753 prot_Q9H2F3 [extracellular] + pmet_HMR_1813 [endoplasmic reticulum] -> 5beta-cholestane-3alpha,7alpha,12alpha,24s,25-pentol [endoplasmic reticulum] + NADP+ [endoplasmic reticulum]
   Genes: HSD3B7

211. (reversible) (arm) (arm_HMR_1813_REV)
   5beta-cholestane-3alpha,7alpha,12alpha,24s,25-pentol + NADP+ -> pmet_HMR_1813_REV  (endoplasmic reticulum)
   Genes: HSD3B7 or DHRS2 or HTATIP2 or RDH10 or CBR4 or CTBP1 or RDH13 or BDH2 or HSD11B1L or SDR16C5 or SDR42E1 or WWOX or AKR1C1 or ADH5 or AKR1B10 or HSD17B11 or HSD17B8 or RDH14

212. (reversible) (No1) (HMR_1813_REVNo1)
   0.0015753 prot_Q9H2F3 [extracellular] + pmet_HMR_1813_REV [endoplasmic reticulum] -> 3alpha,7alpha,12alpha,25-tetrahydroxy-5beta-cholestane-24-one [endoplasmic reticulum] + H+ [endoplasmic reticulum] + NADPH [endoplasmic reticulum]
   Genes: HSD3B7

213. (reversible) (No2) (HMR_1813_REVNo2)
   1.1067e-06 prot_Q13268 [extracellular] + pmet_HMR_1813_REV [endoplasmic reticulum] -> 3alpha,7alpha,12alpha,25-tetrahydroxy-5beta-cholestane-24-one [endoplasmic reticulum] + H+ [endoplasmic reticulum] + NADPH [endoplasmic reticulum]
   Genes: DHRS2

214. (reversible) (No3) (HMR_1813_REVNo3)
   1.1067e-06 prot_Q9BUP3 [extracellular] + pmet_HMR_1813_REV [endoplasmic reticulum] -> 3alpha,7alpha,12alpha,25-tetrahydroxy-5beta-cholestane-24-one [endoplasmic reticulum] + H+ [endoplasmic reticulum] + NADPH [endoplasmic reticulum]
   Genes: HTATIP2

215. (reversible) (No4) (HMR_1813_REVNo4)
   0.15432 prot_Q8IZV5 [extracellular] + pmet_HMR_1813_REV [endoplasmic reticulum] -> 3alpha,7alpha,12alpha,25-tetrahydroxy-5beta-cholestane-24-one [endoplasmic reticulum] + H+ [endoplasmic reticulum] + NADPH [endoplasmic reticulum]
   Genes: RDH10

216. (reversible) (No5) (HMR_1813_REVNo5)
   1.1067e-06 prot_Q8N4T8 [extracellular] + pmet_HMR_1813_REV [endoplasmic reticulum] -> 3alpha,7alpha,12alpha,25-tetrahydroxy-5beta-cholestane-24-one [endoplasmic reticulum] + H+ [endoplasmic reticulum] + NADPH [endoplasmic reticulum]
   Genes: CBR4

217. (reversible) (No6) (HMR_1813_REVNo6)
   1.1067e-06 prot_Q13363 [extracellular] + pmet_HMR_1813_REV [endoplasmic reticulum] -> 3alpha,7alpha,12alpha,25-tetrahydroxy-5beta-cholestane-24-one [endoplasmic reticulum] + H+ [endoplasmic reticulum] + NADPH [endoplasmic reticulum]
   Genes: CTBP1

218. (reversible) (No7) (HMR_1813_REVNo7)
   1.1067e-06 prot_Q8NBN7 [extracellular] + pmet_HMR_1813_REV [endoplasmic reticulum] -> 3alpha,7alpha,12alpha,25-tetrahydroxy-5beta-cholestane-24-one [endoplasmic reticulum] + H+ [endoplasmic reticulum] + NADPH [endoplasmic reticulum]
   Genes: RDH13

219. (reversible) (No8) (HMR_1813_REVNo8)
   0.00054825 prot_Q9BUT1 [extracellular] + pmet_HMR_1813_REV [endoplasmic reticulum] -> 3alpha,7alpha,12alpha,25-tetrahydroxy-5beta-cholestane-24-one [endoplasmic reticulum] + H+ [endoplasmic reticulum] + NADPH [endoplasmic reticulum]
   Genes: BDH2

220. (reversible) (No9) (HMR_1813_REVNo9)
   1.1067e-06 prot_Q7Z5J1 [extracellular] + pmet_HMR_1813_REV [endoplasmic reticulum] -> 3alpha,7alpha,12alpha,25-tetrahydroxy-5beta-cholestane-24-one [endoplasmic reticulum] + H+ [endoplasmic reticulum] + NADPH [endoplasmic reticulum]
   Genes: HSD11B1L

221. (reversible) (No10) (HMR_1813_REVNo10)
   0.013889 prot_Q8N3Y7 [extracellular] + pmet_HMR_1813_REV [endoplasmic reticulum] -> 3alpha,7alpha,12alpha,25-tetrahydroxy-5beta-cholestane-24-one [endoplasmic reticulum] + H+ [endoplasmic reticulum] + NADPH [endoplasmic reticulum]
   Genes: SDR16C5

222. (reversible) (No11) (HMR_1813_REVNo11)
   1.1067e-06 prot_Q8WUS8 [extracellular] + pmet_HMR_1813_REV [endoplasmic reticulum] -> 3alpha,7alpha,12alpha,25-tetrahydroxy-5beta-cholestane-24-one [endoplasmic reticulum] + H+ [endoplasmic reticulum] + NADPH [endoplasmic reticulum]
   Genes: SDR42E1

223. (reversible) (No12) (HMR_1813_REVNo12)
   1.1067e-06 prot_Q9NZC7 [extracellular] + pmet_HMR_1813_REV [endoplasmic reticulum] -> 3alpha,7alpha,12alpha,25-tetrahydroxy-5beta-cholestane-24-one [endoplasmic reticulum] + H+ [endoplasmic reticulum] + NADPH [endoplasmic reticulum]
   Genes: WWOX

224. (reversible) (No13) (HMR_1813_REVNo13)
   0.00018275 prot_Q04828 [extracellular] + pmet_HMR_1813_REV [endoplasmic reticulum] -> 3alpha,7alpha,12alpha,25-tetrahydroxy-5beta-cholestane-24-one [endoplasmic reticulum] + H+ [endoplasmic reticulum] + NADPH [endoplasmic reticulum]
   Genes: AKR1C1

225. (reversible) (No14) (HMR_1813_REVNo14)
   9.812e-07 prot_P11766 [extracellular] + pmet_HMR_1813_REV [endoplasmic reticulum] -> 3alpha,7alpha,12alpha,25-tetrahydroxy-5beta-cholestane-24-one [endoplasmic reticulum] + H+ [endoplasmic reticulum] + NADPH [endoplasmic reticulum]
   Genes: ADH5

226. (reversible) (No15) (HMR_1813_REVNo15)
   1.1067e-06 prot_O60218 [extracellular] + pmet_HMR_1813_REV [endoplasmic reticulum] -> 3alpha,7alpha,12alpha,25-tetrahydroxy-5beta-cholestane-24-one [endoplasmic reticulum] + H+ [endoplasmic reticulum] + NADPH [endoplasmic reticulum]
   Genes: AKR1B10

227. (reversible) (No16) (HMR_1813_REVNo16)
   4.7893e-05 prot_Q8NBQ5 [extracellular] + pmet_HMR_1813_REV [endoplasmic reticulum] -> 3alpha,7alpha,12alpha,25-tetrahydroxy-5beta-cholestane-24-one [endoplasmic reticulum] + H+ [endoplasmic reticulum] + NADPH [endoplasmic reticulum]
   Genes: HSD17B11

228. (reversible) (No17) (HMR_1813_REVNo17)
   4.7893e-05 prot_Q92506 [extracellular] + pmet_HMR_1813_REV [endoplasmic reticulum] -> 3alpha,7alpha,12alpha,25-tetrahydroxy-5beta-cholestane-24-one [endoplasmic reticulum] + H+ [endoplasmic reticulum] + NADPH [endoplasmic reticulum]
   Genes: HSD17B8

229. (reversible) (No18) (HMR_1813_REVNo18)
   1.1067e-06 prot_Q9HBH5 [extracellular] + pmet_HMR_1813_REV [endoplasmic reticulum] -> 3alpha,7alpha,12alpha,25-tetrahydroxy-5beta-cholestane-24-one [endoplasmic reticulum] + H+ [endoplasmic reticulum] + NADPH [endoplasmic reticulum]
   Genes: RDH14

230. (No2) (HMR_1813No2)
   1.5518e-06 prot_Q13268 [extracellular] + pmet_HMR_1813 [endoplasmic reticulum] -> 5beta-cholestane-3alpha,7alpha,12alpha,24s,25-pentol [endoplasmic reticulum] + NADP+ [endoplasmic reticulum]
   Genes: DHRS2

231. (No3) (HMR_1813No3)
   1.5518e-06 prot_Q9BUP3 [extracellular] + pmet_HMR_1813 [endoplasmic reticulum] -> 5beta-cholestane-3alpha,7alpha,12alpha,24s,25-pentol [endoplasmic reticulum] + NADP+ [endoplasmic reticulum]
   Genes: HTATIP2

232. (No4) (HMR_1813No4)
   0.50505 prot_Q8IZV5 [extracellular] + pmet_HMR_1813 [endoplasmic reticulum] -> 5beta-cholestane-3alpha,7alpha,12alpha,24s,25-pentol [endoplasmic reticulum] + NADP+ [endoplasmic reticulum]
   Genes: RDH10

233. (No5) (HMR_1813No5)
   1.5518e-06 prot_Q8N4T8 [extracellular] + pmet_HMR_1813 [endoplasmic reticulum] -> 5beta-cholestane-3alpha,7alpha,12alpha,24s,25-pentol [endoplasmic reticulum] + NADP+ [endoplasmic reticulum]
   Genes: CBR4

234. (No6) (HMR_1813No6)
   1.5518e-06 prot_Q13363 [extracellular] + pmet_HMR_1813 [endoplasmic reticulum] -> 5beta-cholestane-3alpha,7alpha,12alpha,24s,25-pentol [endoplasmic reticulum] + NADP+ [endoplasmic reticulum]
   Genes: CTBP1

235. (No7) (HMR_1813No7)
   1.5518e-06 prot_Q8NBN7 [extracellular] + pmet_HMR_1813 [endoplasmic reticulum] -> 5beta-cholestane-3alpha,7alpha,12alpha,24s,25-pentol [endoplasmic reticulum] + NADP+ [endoplasmic reticulum]
   Genes: RDH13

236. (No8) (HMR_1813No8)
   0.00054825 prot_Q9BUT1 [extracellular] + pmet_HMR_1813 [endoplasmic reticulum] -> 5beta-cholestane-3alpha,7alpha,12alpha,24s,25-pentol [endoplasmic reticulum] + NADP+ [endoplasmic reticulum]
   Genes: BDH2

237. (No9) (HMR_1813No9)
   1.5518e-06 prot_Q7Z5J1 [extracellular] + pmet_HMR_1813 [endoplasmic reticulum] -> 5beta-cholestane-3alpha,7alpha,12alpha,24s,25-pentol [endoplasmic reticulum] + NADP+ [endoplasmic reticulum]
   Genes: HSD11B1L

238. (No10) (HMR_1813No10)
   0.013889 prot_Q8N3Y7 [extracellular] + pmet_HMR_1813 [endoplasmic reticulum] -> 5beta-cholestane-3alpha,7alpha,12alpha,24s,25-pentol [endoplasmic reticulum] + NADP+ [endoplasmic reticulum]
   Genes: SDR16C5

239. (No11) (HMR_1813No11)
   1.5518e-06 prot_Q8WUS8 [extracellular] + pmet_HMR_1813 [endoplasmic reticulum] -> 5beta-cholestane-3alpha,7alpha,12alpha,24s,25-pentol [endoplasmic reticulum] + NADP+ [endoplasmic reticulum]
   Genes: SDR42E1

240. (No12) (HMR_1813No12)
   1.5518e-06 prot_Q9NZC7 [extracellular] + pmet_HMR_1813 [endoplasmic reticulum] -> 5beta-cholestane-3alpha,7alpha,12alpha,24s,25-pentol [endoplasmic reticulum] + NADP+ [endoplasmic reticulum]
   Genes: WWOX

241. (No13) (HMR_1813No13)
   0.00019425 prot_Q04828 [extracellular] + pmet_HMR_1813 [endoplasmic reticulum] -> 5beta-cholestane-3alpha,7alpha,12alpha,24s,25-pentol [endoplasmic reticulum] + NADP+ [endoplasmic reticulum]
   Genes: AKR1C1

242. (No14) (HMR_1813No14)
   5.7774e-08 prot_P11766 [extracellular] + pmet_HMR_1813 [endoplasmic reticulum] -> 5beta-cholestane-3alpha,7alpha,12alpha,24s,25-pentol [endoplasmic reticulum] + NADP+ [endoplasmic reticulum]
   Genes: ADH5

243. (No15) (HMR_1813No15)
   1.5518e-06 prot_O60218 [extracellular] + pmet_HMR_1813 [endoplasmic reticulum] -> 5beta-cholestane-3alpha,7alpha,12alpha,24s,25-pentol [endoplasmic reticulum] + NADP+ [endoplasmic reticulum]
   Genes: AKR1B10

244. (No16) (HMR_1813No16)
   4.7893e-05 prot_Q8NBQ5 [extracellular] + pmet_HMR_1813 [endoplasmic reticulum] -> 5beta-cholestane-3alpha,7alpha,12alpha,24s,25-pentol [endoplasmic reticulum] + NADP+ [endoplasmic reticulum]
   Genes: HSD17B11

245. (No17) (HMR_1813No17)
   4.7893e-05 prot_Q92506 [extracellular] + pmet_HMR_1813 [endoplasmic reticulum] -> 5beta-cholestane-3alpha,7alpha,12alpha,24s,25-pentol [endoplasmic reticulum] + NADP+ [endoplasmic reticulum]
   Genes: HSD17B8

246. (No18) (HMR_1813No18)
   1.5518e-06 prot_Q9HBH5 [extracellular] + pmet_HMR_1813 [endoplasmic reticulum] -> 5beta-cholestane-3alpha,7alpha,12alpha,24s,25-pentol [endoplasmic reticulum] + NADP+ [endoplasmic reticulum]
   Genes: RDH14

247. (No1) (HMR_1833No1)
   3alpha,12alpha-dihydroxy-5beta-cholanate [endoplasmic reticulum] + ATP [endoplasmic reticulum] + CoA [endoplasmic reticulum] + 0.00017815 prot_Q9Y2P5 [extracellular] -> AMP [endoplasmic reticulum] + deoxycholoyl-CoA [endoplasmic reticulum] + PPi [endoplasmic reticulum]
   Genes: SLC27A5

248. (reversible) (No1) (HMR_1833_REVNo1)
   AMP [endoplasmic reticulum] + deoxycholoyl-CoA [endoplasmic reticulum] + PPi [endoplasmic reticulum] + 0.00017815 prot_Q9Y2P5 [extracellular] -> 3alpha,12alpha-dihydroxy-5beta-cholanate [endoplasmic reticulum] + ATP [endoplasmic reticulum] + CoA [endoplasmic reticulum]
   Genes: SLC27A5